Pathway: Nitrogen metabolism - Cyanobacterium sp. IPPAS B-1200
KEGG pathway cyr00910
Organism: Cyanobacterium sp. IPPAS B-1200 (Prokaryotes > Bacteria > Cyanobacteriota > Cyanobacterium)
Derived from the reference map by orthology, which does not show that the pathway is active here.
Only part of this genome's gene assignments is listed here.
Class: Metabolism > Energy metabolism

Reactions:
  L-Glutamine => L-Glutamate. 2 L-Glutamate + 2 Oxidized ferredoxin <=> L-Glutamine + 2-Oxoglutarate + 2 Reduced ferredoxin + 2 H+ (R00021, EC 1.4.7.1). Catalysed by glutamate synthase (ferredoxin): gltB (A5482_003515), gltB (A5482_011655).
  L-Glutamate <=> Ammonia. L-Glutamate + NADP+ + H2O <=> 2-Oxoglutarate + Ammonia + NADPH + H+ (R00248, EC 1.4.1.13). Catalysed by glutamate synthase (NADPH) small chain: gltD (A5482_007415).
  L-Glutamine => L-Glutamate. 2 L-Glutamate + NADP+ <=> L-Glutamine + 2-Oxoglutarate + NADPH + H+ (R00114, EC 1.4.1.13). Catalysed by glutamate synthase (NADPH) small chain: gltD.
  HCO3- + Cyanate => Carbamate. Cyanate + H+ + HCO3- <=> CO2 + Carbamate (R03546, EC 4.2.1.104). Catalysed by cyanate lyase: cynS (A5482_005605).

Other genes on the map:
  ntrB (A5482_005620): nitrate/nitrite transport system permease protein [K15577]
  ntrB (A5482_009485): nitrate/nitrite transport system permease protein [K15577]
